A KEGG organism pathway
Organism: Marinobacterium iners (Prokaryotes > Bacteria > other Gammaproteobacteria > Marinobacterium) (part 2 of 3)
Projected from a reference pathway through KEGG orthologs, so not all of it need apply to this organism.

Reaction sequence 15
8. D-Erythrose 4-phosphate + D-Xylulose 5-phosphate <=> D-Fructose 6-phosphate + D-Glyceraldehyde 3-phosphate. Reaction R01067 (tkt), as in step 1 of reaction sequence 5.
9. D-Fructose 6-phosphate <=> alpha-D-Glucose 6-phosphate. alpha-D-Glucose 6-phosphate <=> D-Fructose 6-phosphate (R13199, EC 5.3.1.9). Catalysed by glucose-6-phosphate isomerase: CFI10_10545.
10. alpha-D-Glucose 6-phosphate <=> beta-D-Glucose 6-phosphate (R02739, EC 5.3.1.9). Catalysed by glucose-6-phosphate isomerase: CFI10_10545.

Reaction sequence 16 (genes listed for only part of it)
1. Phenylacetic acid <=> Phenylacetyl-CoA. ATP + Phenylacetic acid + CoA <=> AMP + Diphosphate + Phenylacetyl-CoA (R02539, EC 6.2.1.30). Catalysed by phenylacetate-CoA ligase: paaF (CFI10_09785).
2. Phenylacetyl-CoA <=> 2-(1,2-Epoxy-1,2-dihydrophenyl)acetyl-CoA. Phenylacetyl-CoA + Oxygen + NADPH + H+ <=> 2-(1,2-Epoxy-1,2-dihydrophenyl)acetyl-CoA + H2O + NADP+ (R09838, EC 1.14.13.149). Catalysed by ring-1,2-phenylacetyl-CoA epoxidase subunit PaaA: CFI10_11065; ring-1,2-phenylacetyl-CoA epoxidase subunit PaaB: CFI10_11060; ring-1,2-phenylacetyl-CoA epoxidase subunit PaaC: paaI (CFI10_11055); ring-1,2-phenylacetyl-CoA epoxidase subunit PaaD: paaJ (CFI10_11050); ring-1,2-phenylacetyl-CoA epoxidase subunit PaaE: CFI10_11045.
3. 2-(1,2-Epoxy-1,2-dihydrophenyl)acetyl-CoA <=> 2-Oxepin-2(3H)-ylideneacetyl-CoA (R09837, EC 5.3.3.18). Catalysed by 2-(1,2-epoxy-1,2-dihydrophenyl)acetyl-CoA isomerase: CFI10_09765.
4. 2-Oxepin-2(3H)-ylideneacetyl-CoA <=> 3-Oxo-5,6-dehydrosuberyl-CoA semialdehyde. Reaction R09836. No gene is listed for this step.
5. 3-Oxo-5,6-dehydrosuberyl-CoA semialdehyde <=> 3-Oxo-5,6-dehydrosuberyl-CoA. Reaction R09820. No gene is listed for this step.
6. 3-Oxo-5,6-dehydrosuberyl-CoA <=> 5-Carboxy-2-pentenoyl-CoA. 3-Oxo-5,6-dehydrosuberyl-CoA + CoA <=> 5-Carboxy-2-pentenoyl-CoA + Acetyl-CoA (R09839, EC 2.3.1.223). Catalysed by 2-(1,2-epoxy-1,2-dihydrophenyl)acetyl-CoA isomerase: CFI10_09765.
7. 5-Carboxy-2-pentenoyl-CoA <=> (3S)-3-Hydroxyadipyl-CoA. 5-Carboxy-2-pentenoyl-CoA + H2O <=> (3S)-3-Hydroxyadipyl-CoA (R06942, EC 4.2.1.17). Catalysed by enoyl-CoA hydratase: CFI10_09760.
8. (3S)-3-Hydroxyadipyl-CoA <=> 3-Oxoadipyl-CoA. (3S)-3-Hydroxyadipyl-CoA + NAD+ <=> 3-Oxoadipyl-CoA + NADH + H+ (R06941, EC 1.1.1.157). Catalysed by 3-hydroxybutyryl-CoA dehydrogenase: paaC (CFI10_09770).
9. 3-Oxoadipyl-CoA <=> Succinyl-CoA. Succinyl-CoA + Acetyl-CoA <=> CoA + 3-Oxoadipyl-CoA (R00829, EC 2.3.1.174). Catalysed by 3-oxoadipyl-CoA thiolase: pcaF (CFI10_09780).

Reaction sequence 17 (genes listed for only part of it)
1. trans-Cinnamate <=> cis-3-(3-Carboxyethenyl)-3,5-cyclohexadiene-1,2-diol. trans-Cinnamate + Oxygen + NADH + H+ <=> cis-3-(3-Carboxyethenyl)-3,5-cyclohexadiene-1,2-diol + NAD+ (R06783, EC 1.14.12.19). Catalysed by 3-phenylpropionate/trans-cinnamate dioxygenase ferredoxin reductase component: CFI10_15200.
2. cis-3-(3-Carboxyethenyl)-3,5-cyclohexadiene-1,2-diol <=> trans-2,3-Dihydroxycinnamate. Reaction R06785. No gene is listed for this step.
3. From the substrate of step 1: trans-Cinnamate => trans-3-Hydroxycinnamate. Reaction R06781. No gene is listed for this step.
4. trans-3-Hydroxycinnamate <=> trans-2,3-Dihydroxycinnamate. Reaction R06787. No gene is listed for this step.
5. trans-2,3-Dihydroxycinnamate <=> 2-Hydroxy-6-ketononatrienedioate. trans-2,3-Dihydroxycinnamate + Oxygen <=> 2-Hydroxy-6-ketononatrienedioate (R06788, EC 1.13.11.16). Catalysed by 2,3-dihydroxyphenylpropionate 1,2-dioxygenase: mhpB (CFI10_04560).
6. 2-Hydroxy-6-ketononatrienedioate <=> 2-Hydroxy-2,4-pentadienoate. 2-Hydroxy-6-ketononatrienedioate + H2O <=> 2-Hydroxy-2,4-pentadienoate + Fumarate (R06789, EC 3.7.1.14). Catalysed by 2-hydroxy-6-oxonona-2,4-dienedioate hydrolase: CFI10_04545.
7. 2-Hydroxy-2,4-pentadienoate <=> 4-Hydroxy-2-oxopentanoate. Reaction R02601 (CFI10_04575, dmpE), as in step 5 of reaction sequence 1.
8. 4-Hydroxy-2-oxopentanoate <=> Acetaldehyde. Reaction R00750 (dmpG), as in step 6 of reaction sequence 1.
9. Acetaldehyde <=> Acetyl-CoA. Reaction R00228 (CFI10_04580, CFI10_00430, CFI10_04965, CFI10_06045), as in step 7 of reaction sequence 1.

Reaction sequence 18 (genes listed for only part of it)
1. p-Xylene <=> 4-Methylbenzyl alcohol. Reaction R05288. No gene is listed for this step.
2. 4-Methylbenzyl alcohol <=> p-Tolualdehyde. 4-Methylbenzyl alcohol + NAD+ <=> p-Tolualdehyde + NADH + H+ (R05282, EC 1.1.1.90). Catalysed by aryl-alcohol dehydrogenase: CFI10_02365.
3. p-Tolualdehyde <=> Toluate. p-Tolualdehyde + NADP+ + H2O <=> Toluate + NADPH + H+ (R05289, EC 1.2.1.28). Catalysed by benzaldehyde dehydrogenase (NAD): CFI10_04860, CFI10_10000.
4. New starting compound: o-Xylene <=> 2-Methylbenzyl alcohol. Reaction R05442. No gene is listed for this step.
5. 2-Methylbenzyl alcohol <=> 2-Methylbenzaldehyde. 2-Methylbenzyl alcohol + NAD+ <=> 2-Methylbenzaldehyde + NADH + H+ (R05348, EC 1.1.1.90). Catalysed by aryl-alcohol dehydrogenase: CFI10_02365.
6. 2-Methylbenzaldehyde <=> o-Toluate. 2-Methylbenzaldehyde + NADP+ + H2O <=> o-Toluate + NADPH + H+ (R05663, EC 1.2.1.28). Catalysed by benzaldehyde dehydrogenase (NAD): CFI10_04860, CFI10_10000.
7. New starting compound: m-Xylene <=> 3-Methylbenzyl alcohol. Reaction R05443. No gene is listed for this step.
8. 3-Methylbenzyl alcohol <=> 3-Methylbenzaldehyde. 3-Methylbenzyl alcohol + NAD+ <=> 3-Methylbenzaldehyde + NADH + H+ (R05347, EC 1.1.1.90). Catalysed by aryl-alcohol dehydrogenase: CFI10_02365.
9. 3-Methylbenzaldehyde <=> m-Methylbenzoate. 3-Methylbenzaldehyde + NADP+ + H2O <=> m-Methylbenzoate + NADPH + H+ (R05664, EC 1.2.1.28). Catalysed by benzaldehyde dehydrogenase (NAD): CFI10_04860, CFI10_10000.

Reaction sequence 19 (genes listed for only part of it)
1. Glycine <=> L-Serine. 5,10-Methylenetetrahydrofolate + Glycine + H2O <=> Tetrahydrofolate + L-Serine (R00945, EC 2.1.2.1). Catalysed by glycine hydroxymethyltransferase: glyA (CFI10_16355).
2. L-Serine <=> Hydroxypyruvate. L-Serine + Glyoxylate <=> Hydroxypyruvate + Glycine (R00588, EC 2.6.1.45). Catalysed by alanine-glyoxylate transaminase / serine-glyoxylate transaminase / serine-pyruvate transaminase: CFI10_09500.
3. Hydroxypyruvate <=> D-Glycerate. Reaction R01388. No gene is listed for this step.
4. D-Glycerate <=> 2-Phospho-D-glycerate. Reaction R08572. No gene is listed for this step.
5. 2-Phospho-D-glycerate <=> Phosphoenolpyruvate. 2-Phospho-D-glycerate <=> Phosphoenolpyruvate + H2O (R00658, EC 4.2.1.11). Catalysed by enolase 1/2/3: CFI10_15910.
6. Phosphoenolpyruvate <=> Oxaloacetate. Reaction R00345 (CFI10_05235), as in step 3 of reaction sequence 12.
7. Oxaloacetate <=> (S)-Malate. Reaction R00342 (CFI10_08360), as in step 8 of reaction sequence 3.
8. (S)-Malate <=> L-Malyl-CoA. Reaction R01256. No gene is listed for this step.
9. L-Malyl-CoA <=> Glyoxylate. Reaction R00473. No gene is listed for this step.
10. Glyoxylate <=> Glycine. Reaction R00588 (CFI10_09500), as in step 2 of reaction sequence 19.

Reaction sequence 20 (genes listed for only part of it)
1. Sulfate <=> Adenylyl sulfate. ATP + Sulfate <=> Diphosphate + Adenylyl sulfate (R00529, EC 2.7.7.4). Catalysed by sulfate adenylyltransferase subunit 1: CFI10_07420; sulfate adenylyltransferase subunit 2: CFI10_07425.
2. Adenylyl sulfate <=> 3'-Phosphoadenylyl sulfate. Reaction R00509. No gene is listed for this step.
3. 3'-Phosphoadenylyl sulfate <=> Sulfite. Thioredoxin + 3'-Phosphoadenylyl sulfate <=> Thioredoxin disulfide + Sulfite + Adenosine 3',5'-bisphosphate (R02021, EC 1.8.4.8). Catalysed by phosphoadenosine phosphosulfate reductase: CFI10_07440.
4. Sulfite <=> Hydrogen sulfide. Hydrogen sulfide + 3 NADP+ + 3 H2O <=> Sulfite + 3 NADPH + 3 H+ (R00858, EC 1.8.1.2). Catalysed by sulfite reductase (NADPH) flavoprotein alpha-component: CFI10_07745; sulfite reductase (NADPH) hemoprotein beta-component: CFI10_07430.

Reaction sequence 21
1. Toluene <=> Benzyl alcohol. Benzyl alcohol + 2 Oxidized ferredoxin + H2O <=> Toluene + Oxygen + 2 Reduced ferredoxin + 2 H+ (R02550, EC 1.14.15.26, 1.14.13.-). Catalysed by toluene monooxygenase electron transfer component: CFI10_14575, CFI10_17775.
2. Benzyl alcohol <=> Benzaldehyde. Benzyl alcohol + NAD+ <=> Benzaldehyde + NADH + H+ (R01763, EC 1.1.1.90). Catalysed by aryl-alcohol dehydrogenase: CFI10_02365.
3. Benzaldehyde <=> Benzoate. Benzaldehyde + NAD+ + H2O <=> Benzoate + NADH + H+ (R01419, EC 1.2.1.28). Catalysed by benzaldehyde dehydrogenase (NAD): CFI10_04860, CFI10_10000.

Reaction sequence 22 (genes listed for only part of it)
1. S,S-Dimethyl-beta-propiothetin <=> Dimethyl sulfide + 3-Hydroxypropanoate. Reaction R13452. No gene is listed for this step.
2. 3-Hydroxypropanoate <=> 3-Oxopropanoate (R13457). Catalysed by 3-hydroxypropionate dehydrogenase: CFI10_00975.
3. 3-Oxopropanoate <=> Acetyl-CoA. 3-Oxopropanoate + CoA + NAD+ <=> Acetyl-CoA + CO2 + NADH + H+ (R00705, EC 1.2.1.18, 1.2.1.27). Catalysed by malonate-semialdehyde dehydrogenase (acetylating) / methylmalonate-semialdehyde dehydrogenase: mmsA (CFI10_00970), mmsA (CFI10_03635), mmsA (CFI10_08330). Alternatively: 3-Oxopropanoate + CoA + NADP+ <=> Acetyl-CoA + CO2 + NADPH + H+ (R00706, EC 1.2.1.18). Catalysed by malonate-semialdehyde dehydrogenase (acetylating) / methylmalonate-semialdehyde dehydrogenase: mmsA.

Reaction sequence 23 (genes listed for only part of it)
1. S,S-Dimethyl-beta-propiothetin <=> 3-(Methylthio)propanoate. Reaction R10333. No gene is listed for this step.
2. 3-(Methylthio)propanoate <=> 3-(Methylthio)propanoyl-CoA. ATP + 3-(Methylthio)propanoate + CoA <=> AMP + Diphosphate + 3-(Methylthio)propanoyl-CoA (R10820, EC 6.2.1.44). Catalysed by 3-(methylthio)propionyl---CoA ligase: CFI10_08200.
3. 3-(Methylthio)propanoyl-CoA <=> 3-(Methylthio)acryloyl-CoA. 3-(Methylthio)propanoyl-CoA + Acceptor <=> 3-(Methylthio)acryloyl-CoA + Reduced acceptor (R11130, EC 1.3.99.41). Catalysed by 3-(methylsulfanyl)propanoyl-CoA dehydrogenase: CFI10_08215.
4. 3-(Methylthio)acryloyl-CoA <=> Methanethiol + Acetaldehyde. Reaction R10936. No gene is listed for this step.

Further reactions
* Acetyl-CoA <=> Malonyl-CoA. ATP + Acetyl-CoA + HCO3- <=> ADP + Orthophosphate + Malonyl-CoA (R00742, EC 6.4.1.2). Catalysed by acetyl-CoA carboxylase, biotin carboxylase subunit: accC (CFI10_05340); acetyl-CoA carboxylase carboxyl transferase subunit alpha: accA (CFI10_15925); acetyl-CoA carboxylase biotin carboxyl carrier protein: accB (CFI10_05345).
* 3-Hydroxypropionyl-CoA <=> Propenoyl-CoA. 3-Hydroxypropionyl-CoA <=> Propenoyl-CoA + H2O (R03045, EC 4.2.1.17). Catalysed by enoyl-CoA hydratase: CFI10_09760.
* Propenoyl-CoA <=> Propanoyl-CoA. Propanoyl-CoA + NADP+ <=> Propenoyl-CoA + NADPH + H+ (R00919, EC 1.3.1.-). Catalysed by acrylyl-CoA reductase (NADPH): CFI10_17510.
* Acetoacetyl-CoA <=> (R)-3-Hydroxybutanoyl-CoA. (R)-3-Hydroxybutanoyl-CoA + NADP+ <=> Acetoacetyl-CoA + NADPH + H+ (R01977, EC 1.1.1.36). Catalysed by acetoacetyl-CoA reductase: CFI10_13895.
* (R)-3-Hydroxybutanoyl-CoA <=> Crotonoyl-CoA. (R)-3-Hydroxybutanoyl-CoA <=> Crotonoyl-CoA + H2O (R03027, EC 4.2.1.55). Catalysed by 3-hydroxybutyryl-CoA dehydratase: CFI10_08210.
* Oxaloacetate + Acetyl-CoA <=> Citrate. Citrate + CoA <=> Acetyl-CoA + H2O + Oxaloacetate (R00351, EC 2.3.3.1, 2.3.3.5). Catalysed by citrate synthase: gltA (CFI10_10910); 2-methylcitrate synthase: CFI10_08860.
* Isocitrate <=> Oxalosuccinate. Isocitrate + NADP+ <=> Oxalosuccinate + NADPH + H+ (R01899, EC 1.1.1.42). Catalysed by isocitrate dehydrogenase: CFI10_09180.
* Oxalosuccinate <=> 2-Oxoglutarate. Oxalosuccinate <=> 2-Oxoglutarate + CO2 (R00268, EC 1.1.1.42). Catalysed by isocitrate dehydrogenase: CFI10_09180.
* 2-Oxoglutarate <=> L-Glutamate. L-Glutamate + NADP+ + H2O <=> 2-Oxoglutarate + Ammonia + NADPH + H+ (R00248, EC 1.4.1.13, 1.4.1.4). Catalysed by glutamate dehydrogenase (NADP+): CFI10_02180; glutamate synthase (NADPH) large chain: CFI10_17160; glutamate synthase (NADPH) small chain: CFI10_17155.
* 5-Oxopentanoate <=> Glutarate. 5-Oxopentanoate + NAD+ + H2O <=> Glutarate + NADH + H+ (R02401, EC 1.2.1.20). Catalysed by succinate-semialdehyde dehydrogenase / glutarate-semialdehyde dehydrogenase: CFI10_06095, gabD (CFI10_10580).
* (S)-2-Hydroxyglutarate <=> 2-Oxoglutarate. (S)-2-Hydroxyglutarate + Quinone <=> 2-Oxoglutarate + Hydroquinone (R12217, EC 1.1.5.13). Catalysed by (S)-2-hydroxyglutarate dehydrogenase: CFI10_07970.
* (R)-2-Hydroxyglutarate <=> 2-Oxoglutarate (R13036, EC 1.1.-.-). Catalysed by (R)-2-hydroxyglutarate dehydrogenase: CFI10_08990.
* Acetate <=> Acetyl-CoA. ATP + Acetate + CoA <=> AMP + Diphosphate + Acetyl-CoA (R00235, EC 6.2.1.1). Catalysed by acetyl-CoA synthetase: acs (CFI10_02695), CFI10_08175, CFI10_12740.
* 10-Formyltetrahydrofolate <=> 5,10-Methenyltetrahydrofolate. 5,10-Methenyltetrahydrofolate + H2O <=> 10-Formyltetrahydrofolate + H+ (R01655, EC 3.5.4.9). Catalysed by methylenetetrahydrofolate dehydrogenase (NADP+) / methenyltetrahydrofolate cyclohydrolase: CFI10_10240.
* 5,10-Methenyltetrahydrofolate <=> 5,10-Methylenetetrahydrofolate. 5,10-Methylenetetrahydrofolate + NADP+ <=> 5,10-Methenyltetrahydrofolate + NADPH (R01220, EC 1.5.1.5). Catalysed by methylenetetrahydrofolate dehydrogenase (NADP+) / methenyltetrahydrofolate cyclohydrolase: CFI10_10240.
* (2R)-3-Sulfolactate <=> 3-Sulfopyruvate. (2R)-3-Sulfolactate + NAD+ <=> 3-Sulfopyruvate + NADH + H+ (R07136, EC 1.1.1.37). Catalysed by malate dehydrogenase: CFI10_08360.
* D-Fructose 6-phosphate <=> D-Fructose 1,6-bisphosphate. ATP + D-Fructose 6-phosphate <=> ADP + D-Fructose 1,6-bisphosphate (R00756, EC 2.7.1.11). Catalysed by 6-phosphofructokinase 1: pfkA (CFI10_18700).
* Oxaloacetate <=> Phosphoenolpyruvate. ATP + Oxaloacetate <=> ADP + Phosphoenolpyruvate + CO2 (R00341, EC 4.1.1.49). Catalysed by phosphoenolpyruvate carboxykinase (ATP): CFI10_00910.
* (S)-Malate <=> Pyruvate + CO2. (S)-Malate + NADP+ <=> Pyruvate + CO2 + NADPH + H+ (R00216, EC 1.1.1.40). Catalysed by malate dehydrogenase (oxaloacetate-decarboxylating)(NADP+): CFI10_17210.
* Nitrite <=> Ammonia. Ammonia + 3 NAD+ + 2 H2O <=> Nitrite + 3 NADH + 3 H+ (R00787, EC 1.7.1.15). Catalysed by nitrite reductase (NADH) large subunit: CFI10_16095; nitrite reductase (NADH) small subunit: nirD (CFI10_16090).
* Thiosulfate <=> Tetrathionate. 2 Thiosulfate + 2 Ferricytochrome c <=> Tetrathionate + 2 Ferrocytochrome c (R00029, EC 1.8.2.2). Catalysed by thiosulfate dehydrogenase: CFI10_16560.
* Thiosulfate <=> Sulfate. Thiosulfate + 5 H2O + 8 Ferricytochrome c <=> 2 Sulfate + 8 Ferrocytochrome c + 10 H+ (R10151). Catalysed by sulfur-oxidizing protein SoxY: CFI10_09860, CFI10_12345.
* Hydrogen sulfide <=> Sulfur. Hydrogen sulfide + 2 Ferricytochrome c <=> Sulfur + 2 Ferrocytochrome c + 2 H+ (R09499, EC 1.8.2.3). Catalysed by sulfide dehydrogenase [flavocytochrome c] flavoprotein chain: CFI10_12350.
* Acetaldehyde <=> Acetate. Acetaldehyde + NAD+ + H2O <=> Acetate + NADH + H+ (R00710, EC 1.2.1.3). Catalysed by aldehyde dehydrogenase (NAD+): CFI10_08090.
* Acetaldehyde <=> Acetate. Acetaldehyde + NADP+ + H2O <=> Acetate + NADPH + H+ (R00711, EC 1.2.1.-). Catalysed by aldehyde dehydrogenase: CFI10_10175.
* Succinate + 2-Hydroxy-2,4-pentadienoate <=> 2-Hydroxy-6-oxonona-2,4-diene-1,9-dioate. 2-Hydroxy-2,4-pentadienoate + Succinate <=> 2-Hydroxy-6-oxonona-2,4-diene-1,9-dioate + H2O (R02603, EC 3.7.1.14). Catalysed by 2-hydroxy-6-oxonona-2,4-dienedioate hydrolase: CFI10_04545.
* Succinate <=> Succinyl-CoA. Succinyl-CoA + Acetate <=> Acetyl-CoA + Succinate (R10343, EC 2.8.3.18). Catalysed by succinyl-CoA:acetate CoA-transferase: CFI10_15260.
* (S)-Malate <=> Glyoxylate. (S)-Malate + CoA <=> Acetyl-CoA + H2O + Glyoxylate (R00472, EC 2.3.3.9). Catalysed by malate synthase: CFI10_17330.
* Pyruvate <=> Phosphoenolpyruvate. ATP + Pyruvate <=> ADP + Phosphoenolpyruvate (R00200, EC 2.7.1.40). Catalysed by pyruvate kinase: pyk (CFI10_00805).
* Pyruvate <=> Acetyl-CoA. Pyruvate + CoA + NAD+ <=> Acetyl-CoA + CO2 + NADH + H+ (R00209, EC 1.2.1.104). Catalysed by pyruvate dehydrogenase E1 component: aceE (CFI10_05800); dihydrolipoyl dehydrogenase: lpdA (CFI10_10870), CFI10_12165; pyruvate dehydrogenase E2 component (dihydrolipoyllysine-residue acetyltransferase): CFI10_05805.
* Pyruvate + Succinate semialdehyde <=> 2,4-Dihydroxyhept-2-enedioate. Succinate semialdehyde + Pyruvate <=> 2,4-Dihydroxyhept-2-enedioate (R01647, EC 4.1.2.52). Catalysed by 4-hydroxy-2-oxoheptanedioate aldolase: hpaI (CFI10_04490).
* Succinate semialdehyde <=> Succinate. Succinate semialdehyde + NAD+ + H2O <=> Succinate + NADH + H+ (R00713, EC 1.2.1.16). Catalysed by succinate-semialdehyde dehydrogenase / glutarate-semialdehyde dehydrogenase: CFI10_06095, gabD.
* Succinate semialdehyde <=> Succinate. Succinate semialdehyde + NADP+ + H2O <=> Succinate + NADPH + H+ (R00714, EC 1.2.1.16, 1.2.1.79). Catalysed by succinate-semialdehyde dehydrogenase / glutarate-semialdehyde dehydrogenase: CFI10_06095, gabD.
* (S)-3-Hydroxybutanoyl-CoA <=> Acetoacetyl-CoA. (S)-3-Hydroxybutanoyl-CoA + NADP+ <=> Acetoacetyl-CoA + NADPH + H+ (R01976, EC 1.1.1.157). Catalysed by 3-hydroxybutyryl-CoA dehydrogenase: paaC.
* L-Glutamate <=> L-Glutamine. 2 L-Glutamate + NADP+ <=> L-Glutamine + 2-Oxoglutarate + NADPH + H+ (R00114, EC 1.4.1.13). Catalysed by glutamate synthase (NADPH) large chain: CFI10_17160; glutamate synthase (NADPH) small chain: CFI10_17155.
* L-Glutamate <=> 2-Oxoglutarate. L-Glutamate + NAD+ + H2O <=> 2-Oxoglutarate + Ammonia + NADH + H+ (R00243, EC 1.4.1.2). Catalysed by glutamate dehydrogenase: CFI10_11885.
* 2-Oxoglutarate <=> Succinyl-CoA. 2-Oxoglutarate + CoA + NAD+ <=> Succinyl-CoA + CO2 + NADH + H+ (R08549, EC 1.2.1.105). Catalysed by 2-oxoglutarate dehydrogenase E1 component: CFI10_10880; dihydrolipoyl dehydrogenase: lpdA, CFI10_12165; 2-oxoglutarate dehydrogenase E2 component (dihydrolipoamide succinyltransferase): CFI10_10875.
* L-Glutamate <=> L-Glutamyl-tRNA(Glu). tRNA(Glu) + L-Glutamate + ATP <=> L-Glutamyl-tRNA(Glu) + Diphosphate + AMP (R05578, EC 6.1.1.17). Catalysed by glutamyl-tRNA synthetase: CFI10_11100.
* L-Glutamyl-tRNA(Glu) <=> (S)-4-Amino-5-oxopentanoate. L-Glutamyl-tRNA(Glu) + NADPH + H+ <=> (S)-4-Amino-5-oxopentanoate + tRNA(Glu) + NADP+ (R04109, EC 1.2.1.70). Catalysed by glutamyl-tRNA reductase: CFI10_15440.
* (S)-4-Amino-5-oxopentanoate <=> 5-Aminolevulinate. 5-Aminolevulinate <=> (S)-4-Amino-5-oxopentanoate (R02272, EC 5.4.3.8). Catalysed by glutamate-1-semialdehyde 2,1-aminomutase: hemL (CFI10_16675).
* 5-Aminolevulinate <=> Porphobilinogen. 2 5-Aminolevulinate <=> Porphobilinogen + 2 H2O (R00036, EC 4.2.1.24). Catalysed by porphobilinogen synthase: CFI10_18535.
* Porphobilinogen <=> Hydroxymethylbilane. 4 Porphobilinogen + H2O <=> Hydroxymethylbilane + 4 Ammonia (R00084, EC 2.5.1.61). Catalysed by hydroxymethylbilane synthase: CFI10_00960.
* Hydroxymethylbilane <=> Uroporphyrinogen III. Hydroxymethylbilane <=> Uroporphyrinogen III + H2O (R03165, EC 4.2.1.75). Catalysed by uroporphyrinogen-III synthase: CFI10_00955.
* Uroporphyrinogen III <=> Precorrin 2. 2 S-Adenosyl-L-methionine + Uroporphyrinogen III <=> 2 S-Adenosyl-L-homocysteine + Precorrin 2 (R03194, EC 2.1.1.107). Catalysed by uroporphyrin-III C-methyltransferase / precorrin-2 dehydrogenase / sirohydrochlorin ferrochelatase: cobA (CFI10_07565); uroporphyrin-III C-methyltransferase: cobA (CFI10_16105); uroporphyrin-III C-methyltransferase: CFI10_00950.
* Precorrin 2 <=> Sirohydrochlorin. Precorrin 2 + NAD+ <=> Sirohydrochlorin + NADH + H+ (R03947, EC 1.3.1.76). Catalysed by uroporphyrin-III C-methyltransferase / precorrin-2 dehydrogenase / sirohydrochlorin ferrochelatase: cobA.
* Isocitrate <=> Glyoxylate. Isocitrate <=> Succinate + Glyoxylate (R00479, EC 4.1.3.1). Catalysed by isocitrate/methylisocitrate lyase: CFI10_09050.
* 3-Phospho-D-glycerate <=> 3-Phosphonooxypyruvate. 3-Phospho-D-glycerate + NAD+ <=> 3-Phosphonooxypyruvate + NADH + H+ (R01513, EC 1.1.1.95). Catalysed by D-3-phosphoglycerate dehydrogenase / 2-oxoglutarate reductase: CFI10_17315.
* D-Ribose 5-phosphate <=> 5-Phospho-alpha-D-ribose 1-diphosphate. ATP + D-Ribose 5-phosphate <=> AMP + 5-Phospho-alpha-D-ribose 1-diphosphate (R01049, EC 2.7.6.1). Catalysed by ribose-phosphate pyrophosphokinase: CFI10_03680, CFI10_15460.
* Glutaconyl-1-CoA <=> Crotonoyl-CoA. Glutaconyl-1-CoA <=> Crotonoyl-CoA + CO2 (R03028, EC 1.3.8.6, 7.2.4.5). Catalysed by carboxybiotin decarboxylase: CFI10_15620.
* D-Lysine <=> 6-Amino-2-oxohexanoate. D-Lysine + 2-Oxo acid <=> 6-Amino-2-oxohexanoate + D-Amino acid (R02851, EC 2.6.1.21). Catalysed by D-alanine transaminase: CFI10_02140.
* L-Serine <=> O-Acetyl-L-serine. L-Serine + Acetyl-CoA <=> O-Acetyl-L-serine + CoA (R00586, EC 2.3.1.30). Catalysed by serine O-acetyltransferase: cysE (CFI10_14240).
* Hydrogen sulfide + O-Acetyl-L-serine <=> Acetate + L-Cysteine. O-Acetyl-L-serine + Hydrogen sulfide <=> L-Cysteine + Acetate (R00897, EC 2.5.1.47). Catalysed by cysteine synthase: cysK (CFI10_06735).
* L-Serine <=> 5,10-Methylenetetrahydromethanopterin. L-Serine + 5,6,7,8-Tetrahydromethanopterin <=> 5,10-Methylenetetrahydromethanopterin + Glycine + H2O (R09099, EC 2.1.2.1). Catalysed by glycine hydroxymethyltransferase: glyA.
* 2-Phospho-D-glycerate <=> 3-Phospho-D-glycerate (R01518, EC 5.4.2.12). Catalysed by 2,3-bisphosphoglycerate-independent phosphoglycerate mutase: CFI10_18625.
* alpha-D-Glucose 6-phosphate <=> beta-D-Fructose 6-phosphate (R02740, EC 5.3.1.9). Catalysed by glucose-6-phosphate isomerase: CFI10_10545.
* Toluate <=> cis-1,2-Dihydroxy-4-methylcyclohexa-3,5-diene-1-carboxylate. Toluate + Oxygen + NADPH + H+ <=> cis-1,2-Dihydroxy-4-methylcyclohexa-3,5-diene-1-carboxylate + NADP+ (R05291, EC 1.14.12.-). Catalysed by benzoate/toluate 1,2-dioxygenase subunit alpha: benA; benzoate/toluate 1,2-dioxygenase subunit beta: CFI10_04830; benzoate/toluate 1,2-dioxygenase reductase component: CFI10_04835.
* cis-1,2-Dihydroxy-4-methylcyclohexa-3,5-diene-1-carboxylate <=> 4-Methylcatechol. cis-1,2-Dihydroxy-4-methylcyclohexa-3,5-diene-1-carboxylate + NADP+ <=> 4-Methylcatechol + CO2 + NADPH + H+ (R05293, EC 1.3.1.67). Catalysed by dihydroxycyclohexadiene carboxylate dehydrogenase: benD.
* 4-Hydroxybenzoate <=> Phenol. 4-Hydroxybenzoate <=> Phenol + CO2 (R01238, EC 4.1.1.61). Catalysed by flavin prenyltransferase: CFI10_05405.
* Phenol <=> Catechol. Phenol + Oxygen + NADPH + H+ <=> Catechol + NADP+ + H2O (R00815, EC 1.14.13.7). Catalysed by phenol 2-monooxygenase (NADPH): CFI10_06160, CFI10_14990.
* 3,4-Dihydroxybenzoate <=> 4-Carboxy-2-hydroxymuconate semialdehyde. 3,4-Dihydroxybenzoate + Oxygen <=> 4-Carboxy-2-hydroxymuconate semialdehyde (R01632, EC 1.13.11.8). Catalysed by protocatechuate 4,5-dioxygenase, alpha chain: CFI10_14875; protocatechuate 4,5-dioxygenase, beta chain: CFI10_06005, CFI10_14870.
* 4-Hydroxybenzoate <=> 3,4-Dihydroxybenzoate. 4-Hydroxybenzoate + Oxygen + NADPH + H+ <=> 3,4-Dihydroxybenzoate + NADP+ + H2O (R01298, EC 1.14.13.2). Catalysed by p-hydroxybenzoate 3-monooxygenase: pobA (CFI10_14985).
* 4-Hydroxybenzoate <=> 4-Hydroxybenzoyl-CoA. 4-Hydroxybenzoyl-CoA + H2O <=> 4-Hydroxybenzoate + CoA (R01301, EC 3.1.2.23). Catalysed by 4-hydroxybenzoyl-CoA thioesterase: ybgC (CFI10_08470).
* Benzoate <=> (1R,6S)-1,6-Dihydroxycyclohexa-2,4-diene-1-carboxylate. Benzoate + NADPH + H+ + Oxygen <=> (1R,6S)-1,6-Dihydroxycyclohexa-2,4-diene-1-carboxylate + NADP+ (R05622, EC 1.14.12.10). Catalysed by benzoate/toluate 1,2-dioxygenase subunit alpha: benA; benzoate/toluate 1,2-dioxygenase subunit beta: CFI10_04830; benzoate/toluate 1,2-dioxygenase reductase component: CFI10_04835.
* 2,3-Dihydroxytoluene <=> 2-Hydroxy-6-keto-2,4-heptadienoate. 2,3-Dihydroxytoluene + Oxygen <=> 2-Hydroxy-6-keto-2,4-heptadienoate (R04089, EC 1.13.11.2). Catalysed by catechol 2,3-dioxygenase: CFI10_04665, CFI10_04785, CFI10_05020, CFI10_13950, CFI10_14640, CFI10_17820.

This pathway is Microbial metabolism in diverse environments - Marinobacterium iners.
KEGG pathway mgeo01120
